One subsystem of AGORA2 Escherichia coli PA9, a genome-scale metabolic model of Escherichia coli PA9, version 2.01: 10 reactions and 15 genes.

1. glutamate racemase, EC 5.1.1.3
   D-Glutamate <=> L-glutamate  (cytosol)
   Genes: 1005493.3.4991.peg
   MetaNetX MNXR31606

2. 4-aminobutyrate transaminase, EC 2.6.1.19
   4-Aminobutanoate + 2-Oxoglutarate <=> L-glutamate + Succinic semialdehyde  (cytosol)
   Genes: ECPA9_RS08515 or ECPA9_RS16075
   MetaNetX MNXR30569

3. L-Alanine Transaminase, EC 2.6.1.2
   2-Oxoglutarate + L-alanine <=> L-glutamate + Pyruvate  (cytosol)
   Genes: 1005493.3.3111.peg
   Rhea 19456; KEGG R00258; MetaNetX MNXR95698

4. Glutamine Synthetase, EC 6.3.1.2
   ATP + L-glutamate + Ammonium => ADP + L-glutamine + H+ + phosphate  (cytosol)
   Genes: 1005493.3.4879_18.peg
   Rhea 16172; KEGG R00253; MetaNetX MNXR100024

5. glutaminase, EC 1.4.1.13, 1.4.7.1, 3.5.1.2, 3.5.1.38, 4.3.3.6, 6.3.4.2, 6.3.5.2, 6.3.5.4, 6.3.5.5
   L-glutamine + H2O => L-glutamate + Ammonium  (cytosol)
   Genes: 1005493.3.2096.peg or 1005493.3.673.peg
   Rhea 15892; KEGG R00256; MetaNetX MNXR100030

6. Glutamate Decarboxylase, EC 4.1.1.15
   L-glutamate + H+ => 4-Aminobutanoate + CO2  (cytosol)
   Genes: ECPA9_RS15400 or ECPA9_RS04330
   Rhea 17788; KEGG R00261; MetaNetX MNXR95942

7. L-Glutamate:NADP+ oxidoreductase (transaminating), EC 1.4.1.13
   2 L-glutamate + NADP+ <=> 2-Oxoglutarate + L-glutamine + H+ + NADPH  (cytosol)
   Genes: (ECPA9_RS05815 or ECPA9_RS08640) and ECPA9_RS05820
   MetaNetX MNXR31609

8. glutamate synthase (NADH2), EC 1.4.1.13
   2-Oxoglutarate + L-glutamine + H+ + NADH => 2 L-glutamate + NAD+  (cytosol)
   Genes: 1005493.3.4130_1.peg or 1005493.3.4131_2.peg
   MetaNetX MNXR31608

9. 1-pyrroline-5-carboxylate dehydrogenase, EC 1.5.1.12
   1-Pyrroline-5-carboxylate + 2 H2O + NAD+ => L-glutamate + H+ + NADH  (cytosol)
   Genes: ECPA9_RS18945
   MetaNetX MNXR69619

10. 1-pyrroline-5-carboxylate dehydrogenase, EC 1.5.1.12
   L-Glutamate 5-semialdehyde + H2O + NAD+ => L-glutamate + 2 H+ + NADH  (cytosol)
   Genes: ECPA9_RS18945
   MetaNetX MNXR32297

Subsystem: Glutamate metabolism